AGORA2 Salmonella enterica subsp enterica serovar Enteritidis str CDC 2010K 1882: Exchange/demand reaction
Organism: Salmonella enterica subsp enterica serovar Enteritidis str CDC 2010K 1882
209 reactions and 102 genes.

1. Demand for ATP, Cytosolic (DM_atp_c_)
   ATP + H2O -> ADP + H+ + phosphate  (cytosol)
   MetaNetX MNXR892

2. DNA replication (dreplication)
   -> DNA replication  (cytosol)
   Genes: SEEE1882_RS41370 and unknown gene and SEEE1882_RS29895 and SEEE1882_RS26480 and SEEE1882_RS38115 and unknown gene and SEEE1882_RS36020 and SEEE1882_RS42645 and SEEE1882_RS25785 and SEEE1882_RS38120 and unknown gene and SEEE1882_RS42130 and SEEE1882_RS29755 and SEEE1882_RS28795 and unknown gene and SEEE1882_RS32405 and SEEE1882_RS38130 and SEEE1882_RS33370 and unknown gene and SEEE1882_RS29930 and unknown gene and SEEE1882_RS27630 and unknown gene

3. Protein biosynthesis (pbiosynthesis)
   -> Protein biosynthesis  (cytosol)
   Genes: SEEE1882_RS35335 and SEEE1882_RS25435 and SEEE1882_RS0123700 and SEEE1882_RS39570 and SEEE1882_RS31680 and unknown gene and SEEE1882_RS39270 and SEEE1882_RS33145 and SEEE1882_RS27835 and SEEE1882_RS28145 and SEEE1882_RS39540 and SEEE1882_RS29105 and (SEEE1882_RS0123120 or SEEE1882_RS41295) and SEEE1882_RS39515 and SEEE1882_RS39500 and SEEE1882_RS39585 and SEEE1882_RS39560 and SEEE1882_RS28140 and unknown gene and SEEE1882_RS39760 and SEEE1882_RS24175 and SEEE1882_RS39485 and SEEE1882_RS24165 and SEEE1882_RS29315 and SEEE1882_RS39640 and SEEE1882_RS39505 and SEEE1882_RS35320 and SEEE1882_RS39495 and SEEE1882_RS36070 and SEEE1882_RS35315 and unknown gene and SEEE1882_RS25420 and SEEE1882_RS39475 and SEEE1882_RS30605 and SEEE1882_RS29310 and SEEE1882_RS24170 and SEEE1882_RS39480 and SEEE1882_RS39265 and SEEE1882_RS39490 and SEEE1882_RS42140 and SEEE1882_RS28155 and SEEE1882_RS29110 and SEEE1882_RS38235 and SEEE1882_RS31895 and SEEE1882_RS41625 and SEEE1882_RS39510 and SEEE1882_RS39555 and (SEEE1882_RS24765 or SEEE1882_RS38395) and SEEE1882_RS38230 and SEEE1882_RS39595 and SEEE1882_RS35325 and SEEE1882_RS39565 and (SEEE1882_RS41300 or SEEE1882_RS39580) and SEEE1882_RS39530 and SEEE1882_RS27655 and SEEE1882_RS45430 and SEEE1882_RS39590 and SEEE1882_RS44430 and SEEE1882_RS31890 and SEEE1882_RS39535 and SEEE1882_RS27555 and SEEE1882_RS37295 and SEEE1882_RS45605 and SEEE1882_RS39550 and SEEE1882_RS35330 and SEEE1882_RS39520 and SEEE1882_RS39545 and SEEE1882_RS34780 and SEEE1882_RS44470 and SEEE1882_RS29420 and SEEE1882_RS39470 and SEEE1882_RS43175 and SEEE1882_RS29760 and SEEE1882_RS39775 and unknown gene and SEEE1882_RS39605 and SEEE1882_RS39525

4. RNA transcription (rtranscription)
   -> RNA transcription  (cytosol)
   Genes: SEEE1882_RS29750 and unknown gene and SEEE1882_RS39600 and unknown gene and SEEE1882_RS32940 and SEEE1882_RS38110 and SEEE1882_RS24180 and SEEE1882_RS29785 and SEEE1882_RS39765 and SEEE1882_RS24185 and SEEE1882_RS29400 and unknown gene and SEEE1882_RS43460

Boundary reactions, cytosol, leaves the system: 4-Hydroxy-benzyl alcohol; 5-deoxyribose; 5-Methylthio-D-ribose; S-Adenosyl-4-methylthio-2-oxobutanoate; glycolaldehyde; Hydroquinone; Sodium; Biotin; 5-Deoxyadenosine; [ThiS protein].

Boundary reactions, cytosol, both ways: 4,5-dihydroxy-2,3-pentanedione; Produced biomass; 5,6-Dimethylbenzimidazole; Sulfur; Thiocarboxy-[ThiS protein].

Boundary reactions, extracellular space, both ways: (S)-propane-1,2-diol; 1,5-Diaminopentane; 2-Dehydro-3-deoxy-D-gluconate; 2-Demethylmenaquinone 8; (3,4-dihydroxyphenyl)acetate; L-dopa; 3-Hydroxyphenylacetate; 4-Aminobutanoate; 4-Aminobenzoate; 5-Aminosalicylic Acid (Mesalamine); 5-Fluorouracil; 7-Aminoclonazepam; Acetate; N-Acetyl-5-Aminosalicylic Acid; Acetaldehyde; N-acetyl-D-glucosamine; N-Acetylisoniazid; N-acetylneuraminate; Adenine; Adenosylcobalamin; 2-Oxoglutarate; D-alanine; L-alanine; L-alanyl-L-aspartate; L-alanyl-L-glutamine; L-alanyl-L-glutamate; L-alanylglycine; L-alanyl-L-histidine; L-alanyl-L-leucine; L-alanyl-L-threonine; Allantoin; 7-Amino Nitrozepam; L-arabinose; Arbutin; L-arginine; L-aspartate; (R)-3-hydroxybutyrate; benzoate; Benzamide; calcium(2+); Cob(I)alamin; Cob(II)alamin; Cadmium; L-cysteinylglycine; Chloramphenicol; Citrate; Chloride; Carbon dioxide; Co2+; L-Carnitine; cytosine; crotonobetaine; Cu2+; L-cysteine; Clonazepam; Gemcitabine; 2,2-Difluorodeoxyuridine; Dimethyl sulfide; Dimethyl sulfoxide; Dopamine; 2-deoxy-D-ribose; Ethanolamine; Ethanol; 5-Fluorocytosine; Fe2+; Fe3+; Ferrichrome; Folate; Formate; D-Fructose; L-Fucose 1-phosphate; L-fucose; Fumarate; D-Glucose 6-phosphate; D-Galactose; D-Galactarate; D-Galactonate; galactitol; D-Galacturonate; D-Glucosamine; gamma-butyrobetaine; glycolaldehyde; D-glucose; D-gluconate; D-glucarate(2-); D-glucuronate; L-glutamine; L-glutamate; Glycine; Glycyl-L-asparagine; Glycyl-L-aspartate; glycine betaine; Glycerol; Glycerol 3-phosphate; Gly-Cys; Glycyl-L-glutamine; Glycyl-L-glutamate; Glycylleucine; Glycyl-L-methionine; Glycylphenylalanine; Glycylproline; Glycyl-L-tyrosine; proton; Water; Hydrogen sulfide; Hexadecanoate (n-C16:0); Hg2+; L-histidine; Hypoxanthine; L-Idonate; L-isoleucine; Isoniazid; potassium; D-lactate; L-lactate; L-leucine; L-lysine; L-malate; Maltose; Maltohexaose; maltotriose; D-Mannose; D-Mannose 6-phosphate; mannotriose (beta-1,4); Melibiose; methanol; D-Methionine; L-methionine; L-methionyl-L-alanine; L-methionine-R-sulfoxide; L-Methionine Sulfoxide; magnesium; Mn2+; D-Mannitol; Menaquinone 8; Sodium; Nitrosochloramphenicol; Ammonium; nickel; NMN; Nitrite; Nitrate; Nitrazepam, Benzalin, Neozepam; O2; Oxaloacetate; octadecanoate (n-C18:0); Ornithine; oxalate(2-); Lead; p-Cresol.

Boundary reactions, extracellular space, both ways: L-phenylalanine; Protoheme; hydrogenphosphate; Pimelate; (R)-Pantothenate; Propionate; Diphosphate; Phenylpropanoate; L-proline; Putrescine; Pyruvate; D-ribose; Riboflavin; L-Rhamnose; Salicin; D-glucitol; selenate; selenite; D-serine; L-serine; Siroheme; sulfate; Spermidine; Succinate; Sucrose; Thiamin; L-threonine; trimethylamine; Trimethylamine N-oxide; Trehalose; L-tryptophan; thiosulfate(2-); tetradecanoate (n-C14:0); L-tyrosine; uracil; L-valine; Xanthine; xanthosine; aldehydo-D-xylose; Zinc.

Genes: SEEE1882_RS41370, SEEE1882_RS29895, SEEE1882_RS26480, SEEE1882_RS38115, SEEE1882_RS36020, SEEE1882_RS42645, SEEE1882_RS25785, SEEE1882_RS38120, SEEE1882_RS42130, SEEE1882_RS29755, SEEE1882_RS28795, SEEE1882_RS32405, SEEE1882_RS38130, SEEE1882_RS33370, SEEE1882_RS29930, SEEE1882_RS27630, SEEE1882_RS35335, SEEE1882_RS25435, SEEE1882_RS0123700, SEEE1882_RS39570, SEEE1882_RS31680, SEEE1882_RS39270, SEEE1882_RS33145, SEEE1882_RS27835, SEEE1882_RS28145, SEEE1882_RS39540, SEEE1882_RS29105, SEEE1882_RS0123120, SEEE1882_RS41295, SEEE1882_RS39515, SEEE1882_RS39500, SEEE1882_RS39585, SEEE1882_RS39560, SEEE1882_RS28140, SEEE1882_RS39760, SEEE1882_RS24175, SEEE1882_RS39485, SEEE1882_RS24165, SEEE1882_RS29315, SEEE1882_RS39640, SEEE1882_RS39505, SEEE1882_RS35320, SEEE1882_RS39495, SEEE1882_RS36070, SEEE1882_RS35315, SEEE1882_RS25420, SEEE1882_RS39475, SEEE1882_RS30605, SEEE1882_RS29310, SEEE1882_RS24170, SEEE1882_RS39480, SEEE1882_RS39265, SEEE1882_RS39490, SEEE1882_RS42140, SEEE1882_RS28155, SEEE1882_RS29110, SEEE1882_RS38235, SEEE1882_RS31895, SEEE1882_RS41625, SEEE1882_RS39510, SEEE1882_RS39555, SEEE1882_RS24765, SEEE1882_RS38395, SEEE1882_RS38230, SEEE1882_RS39595, SEEE1882_RS35325, SEEE1882_RS39565, SEEE1882_RS41300, SEEE1882_RS39580, SEEE1882_RS39530, SEEE1882_RS27655, SEEE1882_RS45430, SEEE1882_RS39590, SEEE1882_RS44430, SEEE1882_RS31890, SEEE1882_RS39535, SEEE1882_RS27555, SEEE1882_RS37295, SEEE1882_RS45605, SEEE1882_RS39550, SEEE1882_RS35330, SEEE1882_RS39520, SEEE1882_RS39545, SEEE1882_RS34780, SEEE1882_RS44470, SEEE1882_RS29420, SEEE1882_RS39470, SEEE1882_RS43175, SEEE1882_RS29760, SEEE1882_RS39775, SEEE1882_RS39605, SEEE1882_RS39525, SEEE1882_RS29750, SEEE1882_RS39600, SEEE1882_RS32940, SEEE1882_RS38110, SEEE1882_RS24180, SEEE1882_RS29785, SEEE1882_RS39765, SEEE1882_RS24185, SEEE1882_RS29400, SEEE1882_RS43460